Phenylobacterium-zucineum (paromita98/RECONSTRUCTION-OF-GENOME-SCALE-METABOLIC-MODEL): adenine and adenosine salvage III
Organism: Phenylobacterium zucineum
20 reactions.

1. Adenosine aminohydrolase, EC 3.5.4.4
   H+ + H2O + Adenosine → NH3 + Inosine  (cytosol)
   KEGG R01560; MetaNetX MNXR95432

2. inosine:phosphate alpha-D-ribosyltransferase, EC 2.4.2.1
   Phosphate + Inosine ⇌ Ribose 1-phosphate + HYXN  (cytosol)
   KEGG R01863; MetaNetX MNXR103347

3. IMP:diphosphate phospho-D-ribosyltransferase, EC 2.4.2.8
   PRPP + HYXN → H+ + PPi + IMP  (cytosol)
   KEGG R01132; MetaNetX MNXR100752

4. Deoxyinosine:orthophosphate ribosyltransferase, EC 2.4.2.1
   Phosphate + Deoxyinosine ⇌ HYXN + deoxyribose-1-phosphate  (cytosol)
   KEGG R02748; MetaNetX MNXR103348

5. Deoxyguanosine:orthophosphate ribosyltransferase, EC 2.4.2.1
   Phosphate + Deoxyguanosine ⇌ Guanine + deoxyribose-1-phosphate  (cytosol)
   KEGG R01969; MetaNetX MNXR103346

6. GMP:diphosphate 5-phospho-alpha-D-ribosyltransferase, EC 2.4.2.8
   PRPP + Guanine → H+ + PPi + GMP  (cytosol)
   KEGG R01229; MetaNetX MNXR100409

7. guanosine:phosphate alpha-D-ribosyltransferase, EC 2.4.2.1
   Phosphate + Guanosine ⇌ Ribose 1-phosphate + Guanine  (cytosol)
   KEGG R02147; MetaNetX MNXR103345

8. Adenosine:phosphate alpha-D-ribosyltransferase, EC 2.4.2.1
   Phosphate + Adenosine ⇌ Adenine + Ribose 1-phosphate  (cytosol)
   KEGG R01561; MetaNetX MNXR103343

9. AMP:diphosphate phospho-D-ribosyltransferase, EC 2.4.2.8
   Adenine + PRPP → H+ + AMP + PPi  (cytosol)
   KEGG R00190; MetaNetX MNXR95482

10. Deoxyadenosine:orthophosphate ribosyltransferase, EC 2.4.2.1
   Phosphate + Deoxyadenosine ⇌ Adenine + deoxyribose-1-phosphate  (cytosol)
   KEGG R02557; MetaNetX MNXR103344

11. deoxyuridine:orthophosphate 2-deoxy-D-ribosyltransferase, EC 2.4.2.1
   Phosphate + Deoxyuridine ⇌ Uracil + deoxyribose-1-phosphate  (cytosol)
   KEGG R02484; MetaNetX MNXR97818

12. purine-nucleoside:phosphate ribosyltransferase, EC 2.4.2.1
   Phosphate + Nebularine ⇌ Ribose 1-phosphate + Purine  (cytosol)
   KEGG R08368; MetaNetX MNXR103350

13. N-Ribosylnicotinamide:orthophosphate ribosyltransferase, EC 2.4.2.1
   Phosphate + N-Ribosylnicotinamide → H+ + Nicotinamide + Ribose 1-phosphate  (cytosol)
   KEGG R02294; MetaNetX MNXR103048

14. Nicotinate D-ribonucleoside:orthophosphate ribosyltransferase, EC 2.4.2.1
   Phosphate + Nicotinate D-ribonucleoside → H+ + Ribose 1-phosphate + Niacin  (cytosol)
   KEGG R02295; MetaNetX MNXR102011

15. Xanthosine:orthophosphate ribosyltransferase, EC 2.4.2.1
   Phosphate + Xanthosine → Ribose 1-phosphate + XAN  (cytosol)
   KEGG R02297; MetaNetX MNXR103349

16. XMP:pyrophosphate phosphoribosyltransferase, EC 2.4.2.8
   PRPP + XAN → H+ + PPi + XMP  (cytosol)
   KEGG R02142; MetaNetX MNXR105243

17. Deoxyadenosine aminohydrolase, EC 3.5.4.4
   H+ + H2O + Deoxyadenosine → NH3 + Deoxyinosine  (cytosol)
   KEGG R02556; MetaNetX MNXR97076

18. 6-thioinosine 5'-monophosphate:diphosphate phospho-D-ribosyltransferase, EC 2.4.2.8
   PRPP + Mercaptopurine ⇌ PPi + 6-Thioinosine 5'-monophosphate  (cytosol)
   KEGG R08237; MetaNetX MNXR95099

19. 6-methylthiopurine 5'-monophosphate ribonucleotide:diphosphate phospho-D-ribosyltransferase, EC 2.4.2.8
   PRPP + 6-Methylmercaptopurine → PPi + 6-Methylthioinosine-5'-monophosphate  (cytosol)
   KEGG R08238; MetaNetX MNXR111796

20. 6-thioguanosine monophosphate:diphosphate phospho-D-ribosyltransferase, EC 2.4.2.8
   PRPP + Thioguanine ⇌ PPi + 6-Thioguanosine monophosphate  (cytosol)
   KEGG R08245; MetaNetX MNXR104799